One subsystem of bin_207 (David-Lee86/min-com-choc), a genome-scale metabolic model of an organism or community that the file does not name: 3 reactions and 2 genes.

reaction | equation | compartment | EC | gene rule | PMID
ATP:L-methione S-adenosyltransferase | ATP + L-methionine + H2O => S-adenosyl-L-methionine + phosphate + diphosphate | cytosol | - | bin_207_contig5_148046_149230_+ | -
RXN-7605 | S-adenosyl-L-methionine + a demethylated methyl donor => S-adenosyl-L-homocysteine + a methylated methyl donor + H+ | cytosol | - | - | -
S-Adenosyl-L-homocysteine hydrolase | S-adenosyl-L-homocysteine + H2O => L-homocysteine + adenosine | cytosol | - | bin_207_contig5_371014_372330_- | -

Genes: bin_207_contig5_371014_372330_-, bin_207_contig5_148046_149230_+

Subsystem: L-methionine degradation I (to L-homocysteine)